One subsystem of Path2Models BMID000000140494, a genome-scale metabolic model of Marivirga tractuosa (strain ATCC 23168 / DSM 4126 / NBRC 15989 / NCIMB 1408 / VKM B-1430 / H-43): 27 reactions and 55 genes.
The model assigns no subsystems; reactions are grouped by the KEGG pathway of their KEGG reaction, so a group may be only a fragment of its pathway. Arrows are two-way because the pipeline did not curate directions.

1. L-serine hydro-lyase (adding homocysteine; L-cystathionine-forming), EC 4.2.1.22
   H2O + L-cystathionine dizwitterion <=> homocysteine zwitterion + L-serine  (intracellular)
   Genes: Ftrac_0803 or MetaCyc_GI2X_815_MONOMER

2. Trimethylaminoacetate:L-homosysteine S-methyltransferase, EC 2.1.1.5
   homocysteine zwitterion + betaine <=> N,N-dimethylglycine zwitterion + L-methionine zwitterion  (intracellular)
   Genes: Ftrac_3625

3. 5,10-Methylenetetrahydrofolate:glycine hydroxymethyltransferase, EC 2.1.2.1
   (6R)-5,10-methylenetetrahydrofolate + H2O + glycine <=> L-serine + (6S)-5,6,7,8-tetrahydrofolate  (intracellular)
   Genes: Ftrac_3134 or Ftrac_1622 or MetaCyc_GI2X_3176_MONOMER

4. L-serine ammonia-lyase, EC 4.2.1.13, 4.3.1.15, 4.3.1.17, 4.3.1.19
   NH4(+) + pyruvate <=> L-serine  (intracellular)
   Genes: Ftrac_1031 or Ftrac_1933 or Ftrac_1635 or Ftrac_2397 or MetaCyc_GI2X_1048_MONOMER or MetaCyc_GI2X_1964_MONOMER

5. CDP-diacylglycerol:L-serine 3-phosphatidyltransferase, EC 2.7.8.8
   H(+) + CMP + 3-sn-phosphatidyl-L-serine <=> a CDP-diacylglycerol + L-serine  (intracellular)
   Genes: Ftrac_1738

6. L-serine hydro-lyase [adding 1-C-(indol-3-yl)glycerol 3-phosphate; L-tryptophan and glyceraldehyde-3-phosphate-forming], EC 4.2.1.20
   H2O + D-glyceraldehyde 3-phosphate + L-tryptophan zwitterion <=> L-serine + (1S,2R)-1-C-(indol-3-yl)glycerol 3-phosphate(2-)  (intracellular)
   Genes: Ftrac_1038 or Ftrac_1039 or MetaCyc_GI2X_1055_MONOMER or MetaCyc_GI2X_1056_MONOMER

7. L-serine hydro-lyase (adding hydrogen sulfide, L-cysteine-forming), EC 4.2.1.22, 4.4.1.1
   H2O + L-cysteine zwitterion <=> H(+) + L-serine + hydrogen sulfide  (intracellular)
   Genes: Ftrac_0803

8. L-Serine:glyoxylate aminotransferase, EC 2.6.1.45
   L-serine + glyoxylate <=> glycine + 3-hydroxypyruvate  (intracellular)
   Genes: Ftrac_3134

9. L-Allothreonine acetaldehyde-lyase, EC 4.1.2.48, 4.1.2.49, 4.1.2.5
   glycine + acetaldehyde <=> L-allothreonine zwitterion  (intracellular)
   Genes: Ftrac_2807

10. L-threonine acetaldehyde-lyase (glycine-forming), EC 4.1.2.48, 4.1.2.5
   glycine + acetaldehyde <=> L-threonine zwitterion  (intracellular)
   Genes: Ftrac_2807 or MetaCyc_GI2X_2845_MONOMER

11. L-threonine ammonia-lyase (2-oxobutanoate-forming), EC 4.3.1.19
   NH4(+) + 2-oxobutanoate <=> L-threonine zwitterion  (intracellular)
   Genes: Ftrac_1635 or Ftrac_2397 or MetaCyc_GI2X_1659_MONOMER

12. O-phospho-L-homoserine phosphate-lyase (adding water;L-threonine-forming), EC 4.2.3.1, 4.2.99.2
   O-phosphonato-L-homoserine(2-) + H2O <=> L-threonine zwitterion + phosphate  (intracellular)
   Genes: Ftrac_2864 or MetaCyc_GI2X_2902_MONOMER

13. L-threonine:NAD+ oxidoreductase, EC 1.1.1.103
   2 H(+) + NADH(2-) + L-2-amino-3-oxobutanoate <=> L-threonine zwitterion + NAD(+)  (intracellular)
   Genes: MetaCyc_GI2X_2994_MONOMER

14. 3-Phospho-D-glycerate:NAD+ 2-oxidoreductase, EC 1.1.1.95
   H(+) + NADH(2-) + 3-phospho-hydroxypyruvate <=> 3-phospho-D-glycerate + NAD(+)  (intracellular)
   Genes: Ftrac_0702 or Ftrac_3193

15. 2-Phospho-D-glycerate 2,3-phosphomutase, EC 5.4.2.1, 5.4.2.4
   3-phospho-D-glycerate <=> 2-phospho-D-glycerate  (intracellular)
   Genes: Ftrac_1127 or Ftrac_2141 or MetaCyc_GI2X_1144_MONOMER or MetaCyc_GI2X_1868_MONOMER or MetaCyc_GI2X_2172_MONOMER

16. L-Homoserine:NAD+ oxidoreductase, EC 1.1.1.3
   H(+) + NADH(2-) + L-aspartate 4-semialdehyde <=> L-homoserine zwitterion + NAD(+)  (intracellular)
   Genes: Ftrac_1141 or Ftrac_2862

17. ATP:L-homoserine O-phosphotransferase, EC 2.7.1.39
   H(+) + O-phosphonato-L-homoserine(2-) + ADP <=> ATP + L-homoserine zwitterion  (intracellular)
   Genes: Ftrac_2863 or MetaCyc_GI2X_2901_MONOMER

18. L-homoserine:NADP+ oxidoreductase, EC 1.1.1.3
   H(+) + L-aspartate 4-semialdehyde + NADPH <=> L-homoserine zwitterion + NADP(+)  (intracellular)
   Genes: Ftrac_1141 or Ftrac_2862 or MetaCyc_GI2X_1159_MONOMER or MetaCyc_GI2X_2900_MONOMER

19. L-Aspartate-4-semialdehyde:NADP+ oxidoreductase (phosphorylating), EC 1.2.1.11
   H(+) + 4-phosphonato-L-aspartic acid(2-) + NADPH <=> L-aspartate 4-semialdehyde + NADP(+) + phosphate  (intracellular)
   Genes: Ftrac_2138 or MetaCyc_GI2X_2169_MONOMER

20. dihydrolipoylprotein:NAD+ oxidoreductase, EC 1.8.1.4
   H(+) + NADH(2-) + lipoylprotein <=> dihydrolipoylprotein + NAD(+)  (intracellular)
   Genes: Ftrac_0194 or Ftrac_1733 or Ftrac_3319

21. S-aminomethyldihydrolipoylprotein:(6S)-tetrahydrofolate aminomethyltransferase (ammonia-forming), EC 2.1.2.10
   NH4(+) + dihydrolipoylprotein + (6R)-5,10-methylenetetrahydrofolate <=> (6S)-5,6,7,8-tetrahydrofolate + S(8)-aminomethyldihydrolipoylprotein  (intracellular)
   Genes: Ftrac_1622 or Ftrac_3134

22. glycine:lipoylprotein oxidoreductase (decarboxylating and acceptor-aminomethylating), EC 1.4.4.2
   CO(2) + S(8)-aminomethyldihydrolipoylprotein <=> glycine + lipoylprotein  (intracellular)
   Genes: Ftrac_1997

23. Acetyl-CoA:glycine C-acetyltransferase, EC 2.3.1.29, 2.3.1.37
   H(+) + CoA + L-2-amino-3-oxobutanoate <=> acetyl-CoA(4-) + glycine  (intracellular)
   Genes: Ftrac_1580 or Ftrac_3088 or Ftrac_3705 or MetaCyc_GI2X_1601_MONOMER or MetaCyc_GI2X_3130_MONOMER or MetaCyc_GI2X_3755_MONOMER

24. ATP:L-aspartate 4-phosphotransferase, EC 2.7.2.4
   ATP + L-aspartate(1-) <=> 4-phosphonato-L-aspartic acid(2-) + ADP  (intracellular)
   Genes: Ftrac_2507 or Ftrac_2847 or Ftrac_2862 or MetaCyc_GI2X_2542_MONOMER or MetaCyc_GI2X_2885_MONOMER

25. 3-Phosphoserine:2-oxoglutarate aminotransferase, EC 2.6.1.52
   2-oxoglutarate + O-phospho-L-serine <=> 3-phospho-hydroxypyruvate + L-glutamate  (intracellular)
   Genes: Ftrac_1082 or Ftrac_3722

26. L-cystathionine cysteine-lyase (deaminating; 2-oxobutanoate-forming), EC 4.4.1.1
   H2O + L-cystathionine dizwitterion <=> NH4(+) + 2-oxobutanoate + L-cysteine zwitterion  (intracellular)
   Genes: MetaCyc_GI2X_3808_MONOMER

27. aminoacetone:oxygen oxidoreductase(deaminating), EC 1.4.3.21, 1.4.3.4
   NH4(+) + hydrogen peroxide + methylglyoxal <=> ammonioacetone + H2O + dioxygen  (intracellular)

Genes: Ftrac_1127, Ftrac_2141, MetaCyc_GI2X_1144_MONOMER, MetaCyc_GI2X_1868_MONOMER, MetaCyc_GI2X_2172_MONOMER, Ftrac_0702, Ftrac_3193, Ftrac_0803, MetaCyc_GI2X_815_MONOMER, Ftrac_2807, Ftrac_2507, Ftrac_2847, Ftrac_2862, MetaCyc_GI2X_2542_MONOMER, MetaCyc_GI2X_2885_MONOMER, Ftrac_1082, Ftrac_3722, Ftrac_3134, Ftrac_1622, MetaCyc_GI2X_3176_MONOMER, Ftrac_1635, Ftrac_2397, MetaCyc_GI2X_1659_MONOMER, MetaCyc_GI2X_2845_MONOMER, Ftrac_2864, MetaCyc_GI2X_2902_MONOMER, Ftrac_1580, Ftrac_3088, Ftrac_3705, MetaCyc_GI2X_1601_MONOMER, MetaCyc_GI2X_3130_MONOMER, MetaCyc_GI2X_3755_MONOMER, Ftrac_2138, MetaCyc_GI2X_2169_MONOMER, Ftrac_1031, Ftrac_1933, MetaCyc_GI2X_1048_MONOMER, MetaCyc_GI2X_1964_MONOMER, Ftrac_2863, MetaCyc_GI2X_2901_MONOMER, Ftrac_1997, Ftrac_1141, MetaCyc_GI2X_1159_MONOMER, MetaCyc_GI2X_2900_MONOMER, Ftrac_0194, Ftrac_1733, Ftrac_3319, Ftrac_1738, Ftrac_1038, Ftrac_1039, MetaCyc_GI2X_1055_MONOMER, MetaCyc_GI2X_1056_MONOMER, Ftrac_3625, MetaCyc_GI2X_3808_MONOMER, MetaCyc_GI2X_2994_MONOMER

Subsystem: Glycine, serine and threonine metabolism